One subsystem of AGORA2 Escherichia coli KTE53, a genome-scale metabolic model of Escherichia coli KTE53, version 2.01: 39 reactions and 36 genes.

1. R07384
   CMP + 2 proton + Plasmenylethanolamine ⇌ 1-Alkenyl-2-acylglycerol + CDP-ethanolamine(1-)  (cytosol)
   Genes: WP_000964134.1 or A1SE_RS21405

2. Ethanolamine ammonia-lyase, EC 4.3.1.7
   Ethanolamine → Acetaldehyde + Ammonium  (cytosol)
   Genes: A1SE_RS07580 or (WP_000372364.1 or A1SE_RS07585) or (A1SE_RS14310 or WP_000423742.1)

3. Ethanolamine phosphorylase, EC 4.99.1.-
   Ethanolamine + hydrogenphosphate → (2-Aminoethyl)phosphonate + Hydrogen peroxide  (cytosol)
   Genes: A1SE_RS02165

4. glucosamine-1-phosphate N-acetyltransferase, EC 2.3.1.157
   Acetyl-CoA + D-Glucosamine 1-phosphate → N-Acetyl-D-glucosamine 1-phosphate + Coenzyme A + proton  (cytosol)
   Genes: 1182660.3.4776_5_4.peg

5. glutamine synthetase (uaaAgld), EC 6.3.1.2
   ATP + Ammonium + Undecaprenyl-diphospho-N-acetylmuramoyl-(N-acetylglucosamine)-L-alanyl-D-glutamyl-L-lysyl-D-alanyl-D-alanine → ADP + proton + hydrogenphosphate + Undecaprenyl-diphospho-N-acetylmuramoyl-(N-acetylglucosamine)-L-alanyl-D-glutaminyl-L-lysyl-D-alanyl-D-alanine  (cytosol)
   Genes: A1SE_RS20190

6. 3-hydroxybutyryl-CoA dehydrogenase, EC 1.1.1.157
   3-hydroxyadipyl-CoA + Nicotinamide adenine dinucleotide → 2 proton + Nicotinamide adenine dinucleotide - reduced + 3-Oxoadipyl-CoA  (cytosol)

7. Hexadecanoyl(palmitoyl)-glycerol-3-phosphate O-acyltransferase
   Glycerol 3-phosphate + fa6coa,Iso-C16:0 CoA Isohexadecanoyl-CoA ⇌ 1-hexadecanoyl-sn-glycerol 3-phosphate + Coenzyme A  (cytosol)
   Genes: (A1SE_RS23755 or WP_001272796.1) or (A1SE_RS03655 and A1SE_RS14515)

8. phosphoglucosamine mutase, EC 5.4.2.10
   D-Glucosamine 1-phosphate ⇌ D-Glucosamine 6-phosphate  (cytosol)
   Genes: 1182660.3.4141_3.peg

9. Stearoyl-glycerol-3-phosphate O-acyltransferase
   Glycerol 3-phosphate + Stearoyl-CoA (n-C18:0CoA) → 1-octadecanoyl-sn-glycerol 3-phosphate + Coenzyme A  (cytosol)
   Genes: (WP_001272796.1 or A1SE_RS23755) or (A1SE_RS03655 and A1SE_RS14515)

10. Tetradecanoyl-CoA(myristoyl)-glycerol-3-phosphate O-acyltransferase
   Glycerol 3-phosphate + Tetradecanoyl-CoA (n-C14:0CoA) ⇌ 1-tetradecanoyl-sn-glycerol 3-phosphate + Coenzyme A  (cytosol)
   Genes: (WP_001272796.1 or A1SE_RS23755) or (A1SE_RS14515 and A1SE_RS03655)

11. dTDP-4-amino-4,6-dideoxy-D-glucose transaminase, EC 2.6.1.59
   dTDP-4-dehydro-6-deoxy-alpha-D-glucose(2-) + L-glutamate → 2-Oxoglutarate + dTDP-4-amino-4,6-dideoxy-D-galactose  (cytosol)
   Genes: A1SE_RS20690

12. dTDP-4-amino-4,6-dideoxy-D-glucose acetyltransferase, EC 2.3.1.210
   Acetyl-CoA + dTDP-4-amino-4,6-dideoxy-D-galactose → Coenzyme A + dTDP-4-acetamido-4,6-dideoxy-D-galactose + proton  (cytosol)
   Genes: A1SE_RS20695

13. DTDP-4-Dehydrorhamnose 3, 5-Epimerase, EC 5.1.3.13
   dTDP-4-dehydro-6-deoxy-alpha-D-glucose(2-) → dTDP-4-dehydro-6-deoxy-L-mannose(2-)  (cytosol)

14. myristoyl-lipoteichoic acid synthesis (n=24), linked, N-acetylglucosamine substituted, EC 2.7.8.-
   Myristoyllipoteichoic acid (n=24), linked, unsubstituted + 24 UDP-N-acetyl-alpha-D-glucosamine(2-) ⇌ 24 proton + Myristoyllipoteichoic acid (n=24), linked, N-acetyl-D-glucosamine + 24 UDP  (cytosol)
   Genes: A1SE_RS20725

15. palmitoyl-lipoteichoic acid synthesis (n=24), linked, N-acetylglucosamine substituted, EC 2.7.8.-
   Palmitoyllipoteichoic acid (n=24), linked, unsubstituted + 24 UDP-N-acetyl-alpha-D-glucosamine(2-) ⇌ 24 proton + Palmitoyllipoteichoic acid (n=24), linked, N-acetyl-D-glucosamine + 24 UDP  (cytosol)
   Genes: A1SE_RS20725

16. stearoyl-lipoteichoic acid synthesis (n=24), linked, N-acetylglucosamine substituted, EC 2.7.8.-
   Stearoyllipoteichoic acid (n=24), linked, unsubstituted + 24 UDP-N-acetyl-alpha-D-glucosamine(2-) ⇌ 24 proton + Stearoyllipoteichoic acid (n=24), linked, N-acetyl-D-glucosamine + 24 UDP  (cytosol)
   Genes: A1SE_RS20725

17. anteisopentadecanoyl-lipoteichoic acid synthesis (n=24), linked, N-acetylglucosamine substituted, EC 2.7.8.-
   Anteisopentadecanoyllipoteichoic acid (n=24), linked, unsubstituted + 24 UDP-N-acetyl-alpha-D-glucosamine(2-) ⇌ Anteisopentadecanoyllipoteichoic acid (n=24), linked, N-acetyl-D-glucosamine + 24 proton + 24 UDP  (cytosol)
   Genes: A1SE_RS20725

18. anteisoheptadecanoyl-lipoteichoic acid synthesis (n=24), linked, N-acetylglucosamine substituted, EC 2.7.8.-
   Anteisoheptadecanoyllipoteichoic acid (n=24), linked, unsubstituted + 24 UDP-N-acetyl-alpha-D-glucosamine(2-) ⇌ Anteisoheptadecanoyllipoteichoic acid (n=24), linked, N-acetyl-D-glucosamine + 24 proton + 24 UDP  (cytosol)
   Genes: A1SE_RS20725

19. isotetradecanoyl-lipoteichoic acid synthesis (n=24), linked, N-acetylglucosamine substituted, EC 2.7.8.-
   Isotetradecanoyllipoteichoic acid (n=24), linked, unsubstituted + 24 UDP-N-acetyl-alpha-D-glucosamine(2-) ⇌ 24 proton + Isotetradecanoyllipoteichoic acid (n=24), linked, N-acetyl-D-glucosamine + 24 UDP  (cytosol)
   Genes: A1SE_RS20725

20. isopentadecanoyl-lipoteichoic acid synthesis (n=24), linked, N-acetylglucosamine substituted, EC 2.7.8.-
   Isopentadecanoyllipoteichoic acid (n=24), linked, unsubstituted + 24 UDP-N-acetyl-alpha-D-glucosamine(2-) ⇌ 24 proton + Isopentadecanoyllipoteichoic acid (n=24), linked, N-acetyl-D-glucosamine + 24 UDP  (cytosol)
   Genes: A1SE_RS20725

21. isohexadecanoyl-lipoteichoic acid synthesis (n=24), linked, N-acetylglucosamine substituted, EC 2.7.8.-
   Isohexadecanoyllipoteichoic acid (n=24), linked, unsubstituted + 24 UDP-N-acetyl-alpha-D-glucosamine(2-) ⇌ 24 proton + Isohexadecanoyllipoteichoic acid (n=24), linked, N-acetyl-D-glucosamine + 24 UDP  (cytosol)
   Genes: A1SE_RS20725

22. isoheptadecanoyl-lipoteichoic acid synthesis (n=24), linked, N-acetylglucosamine substituted, EC 2.7.8.-
   Isoheptadecanoyllipoteichoic acid (n=24), linked, unsubstituted + 24 UDP-N-acetyl-alpha-D-glucosamine(2-) ⇌ 24 proton + Isoheptadecanoyllipoteichoic acid (n=24), linked, N-acetyl-D-glucosamine + 24 UDP  (cytosol)
   Genes: A1SE_RS20725

23. UDP-N-acetylenolpyruvoylglucosamine reductase, EC 1.1.1.158
   proton + Nicotinamide adenine dinucleotide phosphate - reduced + UDP-N-acetyl-3-O-(1-carboxyvinyl)-D-glucosamine → Nicotinamide adenine dinucleotide phosphate + UDP-N-acetylmuramate  (cytosol)
   Genes: A1SE_RS19640 or WP_001016654.1

24. UDP-N-acetylmuramoyl-L-alanine synthetase, EC 6.3.2.8
   L-alanine + ATP + UDP-N-acetylmuramate → ADP + proton + hydrogenphosphate + UDP-N-acetylmuramoyl-L-alanine  (cytosol)
   Genes: A1SE_RS21385 or (WP_000030923.1 or WP_000919226.1)

25. UDP-N-acetylmuramoyl-L-alanyl-D-glutamate synthetase, EC 6.3.2.9
   ATP + D-Glutamate + UDP-N-acetylmuramoyl-L-alanine → ADP + proton + hydrogenphosphate + UDP-N-acetylmuramoyl-L-alanyl-D-glutamate  (cytosol)
   Genes: A1SE_RS21400

26. UDP-N-acetylmuramoyl-L-alanyl-D-glutamate:L-lysine ligase
   ATP + L-lysine + UDP-N-acetylmuramoyl-L-alanyl-D-glutamate ⇌ ADP + proton + hydrogenphosphate + UDP-N-acetylmuramoyl-L-alanyl-alpha-D-glutamyl-L-lysine  (cytosol)
   Genes: A1SE_RS05285 or WP_000192752.1

27. UDP-N-acetylmuramoyl-L-alanyl-D-glutamyl-meso-2,6-diaminopimelate synthetase, EC 6.3.2.13
   meso-2,6-Diaminoheptanedioate + ATP + UDP-N-acetylmuramoyl-L-alanyl-D-glutamate → ADP + proton + hydrogenphosphate + UDP-N-acetylmuramoyl-L-alanyl-D-gamma-glutamyl-meso-2,6-diaminopimelate  (cytosol)
   Genes: A1SE_RS21415

28. UDP-N-acetylmuramoyl-L-alanyl-D-glutamyl-meso-2,6-diaminopimeloyl-D-alanyl-D-alanine synthetase, EC 6.3.2.15
   D-Alanyl-D-alanine + ATP + UDP-N-acetylmuramoyl-L-alanyl-D-gamma-glutamyl-meso-2,6-diaminopimelate → ADP + proton + hydrogenphosphate + UDP-N-acetylmuramoyl-L-alanyl-D-glutamyl-meso-2,6-diaminopimeloyl-D-alanyl-D-alanine  (cytosol)

29. phospho-N-acetylmuramoyl-pentapeptide-transferase (meso-2,6-diaminopimelate), EC 2.7.8.13
   Undecaprenyl phosphate + UDP-N-acetylmuramoyl-L-alanyl-D-glutamyl-meso-2,6-diaminopimeloyl-D-alanyl-D-alanine → Undecaprenyl-diphospho-N-acetylmuramoyl-L-alanyl-D-glutamyl-meso-2,6-diaminopimeloyl-D-alanyl-D-alanine + UMP  (cytosol)
   Genes: WP_000964134.1 or A1SE_RS21405

30. UDP-N-acetylglucosamine-N-acetylmuramyl-(pentapeptide)pyrophosphoryl-undecaprenol N-acetylglucosamine transferase, EC 2.4.1.227
   UDP-N-acetyl-alpha-D-glucosamine(2-) + Undecaprenyl-diphospho-N-acetylmuramoyl-L-alanyl-D-glutamyl-meso-2,6-diaminopimeloyl-D-alanyl-D-alanine → proton + Undecaprenyl-diphospho-N-acetylmuramoyl-(N-acetylglucosamine)-L-ala-D-glu-meso-2,6-diaminopimeloyl-D-ala-D-ala + UDP  (cytosol)
   Genes: WP_000016564.1 or A1SE_RS21390

31. glutamine synthetase (uaagmda), EC 6.3.1.2
   ATP + Ammonium + Undecaprenyl-diphospho-N-acetylmuramoyl-(N-acetylglucosamine)-L-ala-D-glu-meso-2,6-diaminopimeloyl-D-ala-D-ala → ADP + proton + hydrogenphosphate + Undecaprenyl-diphospho-N-acetylmuramoyl-(N-acetylglucosamine)-L-alanyl-D-glutaminyl-meso-2,6-diaminopimeloyl-D-alanyl-D-alanine  (cytosol)
   Genes: A1SE_RS20190

32. Peptidoglycan subunit synthesis
   Peptidoglycan polymer (n-1 subunits) + proton + Undecaprenyl-diphospho-N-acetylmuramoyl-(N-acetylglucosamine)-L-ala-D-glu-meso-2,6-diaminopimeloyl-D-ala-D-ala → Peptidoglycan polymer (n subunits) + Carbon dioxide + Undecaprenyl diphosphate  (cytosol)
   Genes: A1SE_RS02055 or A1SE_RS21075

33. undecaprenyl-diphosphatase, EC 3.6.1.27
   Water + Undecaprenyl diphosphate → proton + hydrogenphosphate + Undecaprenyl phosphate  (cytosol)
   Genes: A1SE_RS03665 or WP_001305111.1 or WP_000892317.1

34. UDP-N-acetylglucosamine:undecaprenylphosphate N-acetylglucosamine -1-phosphate transferase, EC 2.7.8.33
   UDP-N-acetyl-alpha-D-glucosamine(2-) + Undecaprenyl phosphate → UMP + Undecaprenyl diphospho N-acetyl-glucosamine  (cytosol)
   Genes: A1SE_RS20725

35. phospho-N-acetylmuramoyl-pentapeptide-transferase (gamma-glutamate), EC 2.7.8.13
   UDP-N-acetylmuramoyl-L-alanyl-gamma-D-glutamyl-L-lysyl-D-alanyl-D-alanine + Undecaprenyl phosphate → Undecaprenyl-diphospho-N-acetylmuramoyl-L-alanyl-gamma-D-glutamyl-L-lysyl-D-alanyl-D-alanine + UMP  (cytosol)
   Genes: WP_000964134.1 or A1SE_RS21405

36. UDP-N-acetylglucosamine-N-acetylmuramyl-(pentapeptide)pyrophosphoryl-undecaprenol N-acetylglucosamine transferase, EC 2.4.1.227
   Undecaprenyl-diphospho-N-acetylmuramoyl-L-alanyl-gamma-D-glutamyl-L-lysyl-D-alanyl-D-alanine + UDP-N-acetyl-alpha-D-glucosamine(2-) → proton + Undecaprenyl-diphospho-N-acetylmuramoyl-(N-acetylglucosamine)-L-alanyl-gamma-D-glutamyl-L-lysyl-D-alanyl-D-alanine + UDP  (cytosol)
   Genes: A1SE_RS21390 or WP_000016564.1

37. glutamine synthetase (uaaGgla), EC 6.3.1.2
   ATP + Ammonium + Undecaprenyl-diphospho-N-acetylmuramoyl-(N-acetylglucosamine)-L-alanyl-gamma-D-glutamyl-L-lysyl-D-alanyl-D-alanine → ADP + proton + hydrogenphosphate + Undecaprenyl-diphospho-N-acetylmuramoyl-(N-acetylglucosamine)-L-alanyl-D-isoglutaminyl-L-lysyl-D-alanyl-D-alanine  (cytosol)
   Genes: A1SE_RS20190

38. Undecaprenyl diphosphate synthase, EC 2.5.1.31
   Farnesyl diphosphate + 8 Isopentenyl diphosphate → 8 Diphosphate + Undecaprenyl diphosphate  (cytosol)
   Genes: A1SE_RS20960

39. URFGTT, EC 2.1.1.-
   2-Octaprenyl-6-methoxy-1,4-benzoquinone + S-Adenosyl-L-methionine → 2-Octaprenyl-3-methyl-6-methoxy-1,4-benzoquinone + S-Adenosyl-L-homocysteine + proton  (cytosol)
   Genes: 1182660.3.4892_13.peg

Genes: A1SE_RS20725, A1SE_RS05285, WP_000192752.1, WP_000964134.1, A1SE_RS21405, A1SE_RS07580, WP_000372364.1, A1SE_RS07585, A1SE_RS14310, WP_000423742.1, A1SE_RS02165, 1182660.3.4776_5_4.peg, A1SE_RS20190, A1SE_RS23755, WP_001272796.1, A1SE_RS03655, A1SE_RS14515, A1SE_RS02055, A1SE_RS21075, 1182660.3.4141_3.peg, A1SE_RS20695, A1SE_RS20690, A1SE_RS21415, A1SE_RS21390, WP_000016564.1, A1SE_RS21400, A1SE_RS21385, WP_000030923.1, WP_000919226.1, A1SE_RS19640, WP_001016654.1, A1SE_RS03665, WP_001305111.1, WP_000892317.1, A1SE_RS20960, 1182660.3.4892_13.peg

Subsystem: Cell wall biosynthesis